Glyoxylate and dicarboxylate metabolism in Marinobacter aquaeolei (strain ATCC 700491 / DSM 11845 / VT8)
Subsystem of Path2Models BMID000000141538, a genome-scale metabolic model of Marinobacter aquaeolei (strain ATCC 700491 / DSM 11845 / VT8). It holds 32 reactions and 51 genes.
The model assigns no subsystems; reactions are grouped by the KEGG pathway of their KEGG reaction, so a group may be only a fragment of its pathway. Arrows are two-way because the pipeline did not curate directions.

1. isocitrate hydro-lyase (cis-aconitate-forming) (MNXR30609_i), EC 4.2.1.3
   H2O + cis-aconitate(3-) ⇌ isocitrate(3-)  (intracellular)
   Genes: Maqu_1664 or Maqu_1859 or Maqu_3674

2. isocitrate glyoxylate-lyase (succinate-forming) (MNXR31733_i), EC 4.1.3.1
   isocitrate(3-) ⇌ succinate(2-) + glyoxylate  (intracellular)
   Genes: Maqu_3465

3. acetyl-CoA:glyoxylate C-acetyltransferase (thioester-hydrolysing, carboxymethyl-forming) (MNXR3388_i), EC 2.3.3.9, 4.1.3.2
   H2O + acetyl-CoA(4-) + glyoxylate ⇌ H(+) + CoA + (S)-malate  (intracellular)
   Genes: Maqu_1843 or MetaCyc_GHYZ_1883_MONOMER

4. (S)-malate:NAD+ oxidoreductase (MNXR3464_i), EC 1.1.1.299, 1.1.1.37, 1.1.1.38
   H(+) + NADH(2-) + oxaloacetate ⇌ NAD(+) + (S)-malate  (intracellular)

5. D-Glycerate:NAD+ 2-oxidoreductase (MNXR2769_i), EC 1.1.1.26, 1.1.1.29, 1.1.1.79, 1.1.1.81
   H(+) + NADH(2-) + 3-hydroxypyruvate ⇌ D-glycerate + NAD(+)  (intracellular)
   Genes: Maqu_3054

6. ATP:(R)-glycerate 3-phosphotransferase (MNXR2756_i), EC 2.7.1.31
   H(+) + 3-phospho-D-glycerate + ADP ⇌ D-glycerate + ATP  (intracellular)
   Genes: Maqu_2051 or MetaCyc_GHYZ_2098_MONOMER

7. (R)-Glycerate:NAD+ oxidoreductase (MNXR5147_i), EC 1.1.1.-, 1.1.1.60
   H(+) + NADH(2-) + 2-hydroxy-3-oxopropanoate ⇌ D-glycerate + NAD(+)  (intracellular)
   Genes: Maqu_3742

8. (R)-Glycerate:NADP+ oxidoreductase (MNXR6034_i), EC 1.1.1.60
   H(+) + 2-hydroxy-3-oxopropanoate + NADPH ⇌ D-glycerate + NADP(+)  (intracellular)
   Genes: Maqu_3742 or MetaCyc_GHYZ_3804_MONOMER

9. D-Glycerate:NADP+ 2-oxidoreductase (MNXR3016_i), EC 1.1.1.79, 1.1.1.81, 1.1.1.92
   H(+) + 3-hydroxypyruvate + NADPH ⇌ D-glycerate + NADP(+)  (intracellular)
   Genes: Maqu_3054

10. (R)-3-Hydroxybutanoyl-CoA:NADP+ oxidoreductase (MNXR11014_i), EC 1.1.1.36
   H(+) + acetoacetyl-CoA(4-) + NADPH ⇌ (R)-3-hydroxybutanoyl-CoA(4-) + NADP(+)  (intracellular)
   Genes: Maqu_3915

11. (3R)-3-Hydroxybutanoyl-CoA hydro-lyase (MNXR154_i), EC 1.1.1.36, 4.2.1.55
   H2O + crotonoyl-CoA(4-) ⇌ (R)-3-hydroxybutanoyl-CoA(4-)  (intracellular)
   Genes: MetaCyc_GHYZ_2179_MONOMER

12. glycolate:NADP+ oxidoreductase (MNXR2760_i), EC 1.1.1.26, 1.1.1.79
   H(+) + NADPH + glyoxylate ⇌ glycolate + NADP(+)  (intracellular)
   Genes: Maqu_3054 or Maqu_3302 or Maqu_3303 or Maqu_3304

13. Glycolate:oxygen 2-oxidoreductase (MNXR2764_i), EC 1.1.3.-, 1.1.3.15
   hydrogen peroxide + glyoxylate ⇌ glycolate + dioxygen  (intracellular)
   Genes: Maqu_3302 or Maqu_3303 or Maqu_3304 or Maqu_3054

14. 2-Phosphoglycolate phosphohydrolase (MNXR4193_i), EC 3.1.3.18
   H2O + 2-phosphonatoglycolate(3-) ⇌ glycolate + phosphate  (intracellular)
   Genes: Maqu_1874 or Maqu_2496 or Maqu_3103 or Maqu_3516 or MetaCyc_GHYZ_2553_MONOMER or MetaCyc_GHYZ_3578_MONOMER

15. Glycolate:NAD+ oxidoreductase (MNXR2759_i), EC 1.1.1.26, 1.1.1.29, 1.1.1.79
   H(+) + NADH(2-) + glyoxylate ⇌ glycolate + NAD(+)  (intracellular)
   Genes: Maqu_3054 or Maqu_3302 or Maqu_3303 or Maqu_3304

16. glycolate:acceptor 2-oxidoreductase (MNXR56637_i), EC 1.1.99.14
   AH2 + glyoxylate ⇌ glycolate + an oxidized electron acceptor  (intracellular)
   Genes: Maqu_3054 or Maqu_3302 or Maqu_3303 or Maqu_3304 or MetaCyc_GHYZ_3362_MONOMER

17. Formate:NAD+ oxidoreductase (MNXR2200_i), EC 1.2.1.2
   formate + NAD(+) ⇌ NADH(2-) + CO(2)  (intracellular)
   Genes: Maqu_0643 or MetaCyc_GHYZ_646_MONOMER

18. glycine synthase (MNXR2758_i), EC 1.4.4.2, 1.8.1.4, 2.1.2.10
   glycine + (6S)-5,6,7,8-tetrahydrofolate + NAD(+) ⇌ NADH(2-) + CO(2) + NH4(+) + (6R)-5,10-methylenetetrahydrofolate  (intracellular)
   Genes: Maqu_0811 or MetaCyc_GHYZ_1183_MONOMER

19. 5,10-Methylenetetrahydrofolate:glycine hydroxymethyltransferase (MNXR2619_i), EC 2.1.2.1
   (6R)-5,10-methylenetetrahydrofolate + H2O + glycine ⇌ L-serine + (6S)-5,6,7,8-tetrahydrofolate  (intracellular)
   Genes: Maqu_0841 or MetaCyc_GHYZ_855_MONOMER

20. L-Serine:glyoxylate aminotransferase (MNXR5465_i), EC 2.6.1.45
   L-serine + glyoxylate ⇌ glycine + 3-hydroxypyruvate  (intracellular)
   Genes: Maqu_0841

21. hydroxypyruvate aldose-ketose-isomerase (MNXR3014_i), EC 5.3.1.22
   3-hydroxypyruvate ⇌ 2-hydroxy-3-oxopropanoate  (intracellular)
   Genes: Maqu_3741 or MetaCyc_GHYZ_3803_MONOMER

22. 10-Formyltetrahydrofolate amidohydrolase (MNXR2317_i), EC 3.5.1.10
   H2O + 10-formyltetrahydrofolate(2-) ⇌ H(+) + formate + (6S)-5,6,7,8-tetrahydrofolate  (intracellular)
   Genes: Maqu_1020 or MetaCyc_GHYZ_1042_MONOMER

23. Formamide amidohydrolase (MNXR2273_i), EC 3.5.1.49
   formamide + H2O ⇌ NH4(+) + formate  (intracellular)
   Genes: Maqu_3860 or MetaCyc_GHYZ_3922_MONOMER

24. L-Glutamate:ammonia ligase (ADP-forming) (MNXR32767_i), EC 6.3.1.2
   H(+) + L-glutamine zwitterion + ADP + phosphate ⇌ NH4(+) + ATP + L-glutamate  (intracellular)
   Genes: Maqu_0769 or MetaCyc_GHYZ_783_MONOMER

25. L-glutamate:ferredoxin oxidoreductase (transaminating) (MNXR35431_i), EC 1.4.7.1
   2 H(+) + 2 reduced ferredoxin + 2-oxoglutarate + L-glutamine zwitterion ⇌ 2 oxidized ferredoxin + 2 L-glutamate  (intracellular)
   Genes: MetaCyc_GHYZ_2092_MONOMER

26. meso-tartrate:NAD+ oxidoreductase (MNXR7120_i), EC 1.1.1.93, 1.3.1.7
   H(+) + NADH(2-) + 2-hydroxy-3-oxosuccinate(2-) ⇌ (2R,3S)-tartrate + NAD(+)  (intracellular)
   Genes: Maqu_2209

27. R06180 (MNXR16467_i), EC 1.1.1.93
   H(+) + NADH(2-) + 2-hydroxy-3-oxosuccinate(2-) ⇌ NAD(+) + L-tartrate  (intracellular)
   Genes: Maqu_2209

28. hydrogen-peroxide:hydrogen-peroxide oxidoreductase (MNXR1045_i), EC 1.11.1.21, 1.11.1.6
   2 H2O + dioxygen ⇌ 2 hydrogen peroxide  (intracellular)
   Genes: MetaCyc_GHYZ_1080_MONOMER

29. 4-hydroxy-2-oxoglutarate glyoxylate-lyase (pyruvate-forming) (MNXR1487_i), EC 4.1.1.3, 4.1.2.14, 4.1.3.16
   pyruvate + glyoxylate ⇌ 4-hydroxy-2-oxoglutarate(2-)  (intracellular)
   Genes: Maqu_1832

30. citrate hydro-lyase (cis-aconitate-forming) (MNXR443_i), EC 4.2.1.3, 4.2.1.4
   H2O + cis-aconitate(3-) ⇌ citrate  (intracellular)
   Genes: Maqu_1664 or Maqu_1859 or Maqu_3674 or MetaCyc_GHYZ_3736_MONOMER or MetaCyc_GHYZ_1697_MONOMER or MetaCyc_GHYZ_1899_MONOMER

31. acetyl-CoA:oxaloacetate C-acetyltransferase (thioester-hydrolysing) (MNXR1298_i), EC 2.3.3.1, 2.3.3.3, 4.1.3.7
   H2O + acetyl-CoA(4-) + oxaloacetate ⇌ H(+) + CoA + citrate  (intracellular)
   Genes: Maqu_1149 or MetaCyc_GHYZ_1176_MONOMER

32. Acetyl-CoA:acetyl-CoA C-acetyltransferase (MNXR341_i), EC 2.3.1.16, 2.3.1.9
   CoA + acetoacetyl-CoA(4-) ⇌ 2 acetyl-CoA(4-)  (intracellular)
   Genes: Maqu_2016 or Maqu_2117 or Maqu_2489 or Maqu_2696 or Maqu_3162

Genes: Maqu_1664, Maqu_1859, Maqu_3674, MetaCyc_GHYZ_3736_MONOMER, MetaCyc_GHYZ_1697_MONOMER, MetaCyc_GHYZ_1899_MONOMER, Maqu_1149, MetaCyc_GHYZ_1176_MONOMER, Maqu_2016, Maqu_2117, Maqu_2489, Maqu_2696, Maqu_3162, Maqu_0769, MetaCyc_GHYZ_783_MONOMER, Maqu_2051, MetaCyc_GHYZ_2098_MONOMER, Maqu_3054, Maqu_0841, MetaCyc_GHYZ_855_MONOMER, Maqu_1843, MetaCyc_GHYZ_1883_MONOMER, Maqu_3741, MetaCyc_GHYZ_3803_MONOMER, Maqu_1832, Maqu_3465, Maqu_3860, MetaCyc_GHYZ_3922_MONOMER, Maqu_1020, MetaCyc_GHYZ_1042_MONOMER, Maqu_3302, Maqu_3303, Maqu_3304, Maqu_0643, MetaCyc_GHYZ_646_MONOMER, Maqu_3742, MetaCyc_GHYZ_3804_MONOMER, Maqu_2209, Maqu_1874, Maqu_2496, Maqu_3103, Maqu_3516, MetaCyc_GHYZ_2553_MONOMER, MetaCyc_GHYZ_3578_MONOMER, Maqu_3915, Maqu_0811, MetaCyc_GHYZ_1183_MONOMER, MetaCyc_GHYZ_3362_MONOMER, MetaCyc_GHYZ_2179_MONOMER, MetaCyc_GHYZ_2092_MONOMER, MetaCyc_GHYZ_1080_MONOMER